One subsystem of Gut microbiome atlas model msp_0582, a genome-scale metabolic model of [Clostridium] sp. CAG:632 (metagenomic species pangenome msp_0582): 3 reactions.
The model file names no subsystems; reactions are grouped by the subsystem or pathway that their identifiers have in BiGG, VMH, KEGG or MetaCyc, so a group may be only a fragment of its pathway.

1. ATP:D-fructose-6-phosphate 1-phosphotransferase, EC 2.7.1.11
   ATP + D-fructose-6-phosphate => ADP + D-fructose-1,6-bisphosphate  (cytosol)

2. D-Fructose-1,6-bisphosphate D-glyceraldehyde-3-phosphate-lyase, EC 4.1.2.13
   D-fructose-1,6-bisphosphate <=> Glycerone-phosphate + Glyceraldehyde3-phosphate  (cytosol)

3. rxn07849, EC 1.2.99.5
   H2O + Formylmethanofuran <=> Formate + Methanofuran  (cytosol)

Subsystem: Methane metabolism